Pathway: Naphthalene degradation - Clostridium sp. MF28
KEGG pathway clom00626
Organism: Clostridium sp. MF28 (Prokaryotes > Bacteria > Clostridia > Clostridium)
Derived from the reference map by orthology, which does not show that the pathway is active here.
Only part of this genome's gene assignments is listed here.
Class: Metabolism > Xenobiotics biodegradation and metabolism

## Reactions
1-Hydroxymethylnaphthalene => 1-Naphthaldehyde. 1-Hydroxymethylnaphthalene + NAD+ <=> 1-Naphthaldehyde + NADH + H+ (R06917, EC 1.1.1.1). Catalysed by S-(hydroxymethyl)glutathione dehydrogenase / alcohol dehydrogenase: AXY43_22295.
(2-Naphthyl)methanol => 2-Naphthaldehyde. (2-Naphthyl)methanol + NAD+ <=> 2-Naphthaldehyde + NADH + H+ (R06927, EC 1.1.1.1). Catalysed by S-(hydroxymethyl)glutathione dehydrogenase / alcohol dehydrogenase: AXY43_22295.
